# Cardiolipin Biosynthesis CL(8:0/12:0/18:0/24:0) (SMP0227149)

Organism: Homo sapiens
Category: Metabolite Pathway / Metabolic

## Description
Cardiolipin (CL) is an important component of the inner mitochondrial membrane where it constitutes about 20% of the total lipid composition. It is essential for the optimal function of numerous enzymes that are involved in mitochondrial energy metabolism (Wikipedia). Cardiolipin biosynthesis occurs mainly in the mitochondria, but there also exists an alternative synthesis route for CDP-diacylglycerol that takes place in the endoplasmic reticulum. This second route may supplement this pathway. All membrane-localized enzymes are coloured dark green in the image. First, dihydroxyacetone phosphate (or glycerone phosphate) from glycolysis is used by the cytosolic enzyme glycerol-3-phosphate dehydrogenase [NAD(+)] to synthesize sn-glycerol 3-phosphate. Second, the mitochondrial outer membrane enzyme glycerol-3-phosphate acyltransferase esterifies an acyl-group to the sn-1 position of sn-glycerol 3-phosphate to form 1-acyl-sn-glycerol 3-phosphate (lysophosphatidic acid or LPA). Third, the enzyme 1-acyl-sn-glycerol-3-phosphate acyltransferase converts LPA into phosphatidic acid (PA or 1,2-diacyl-sn-glycerol 3-phosphate) by esterifying an acyl-group to the sn-2 position of the glycerol backbone. PA is then transferred to the inner mitochondrial membrane to continue cardiolipin synthesis. Fourth, magnesium-dependent phosphatidate cytidylyltransferase catalyzes the conversion of PA into CDP-diacylglycerol. Fifth, CDP-diacylglycerol--glycerol-3-phosphate 3-phosphatidyltransferase synthesizes phosphatidylglycerophosphate (PGP). Sixth, phosphatidylglycerophosphatase and protein-tyrosine phosphatase dephosphorylates PGP to form phosphatidylglycerol (PG). Last, cardiolipin synthase catalyzes the synthesis of cardiolipin by transferring a phosphatidyl group from a second CDP-diacylglycerol to PG. It requires a divalent metal cation cofactor.

## Proteins
Glycerol-3-phosphate dehydrogenase [NAD(+)], cytoplasmic (GPD1, P21695); 1-Acyl-sn-glycerol-3-phosphate acyltransferase epsilon (AGPAT5, Q9NUQ2); Phosphatidate cytidylyltransferase 2 (CDS2, O95674); CDP-diacylglycerol--glycerol-3-phosphate 3-phosphatidyltransferase, mitochondrial (PGS1, Q32NB8); Phosphatidylglycerophosphatase and protein-tyrosine phosphatase 1 (PTPMT1, Q8WUK0); Cardiolipin synthase (CRLS1, Q9UJA2); Glycerol-3-phosphate acyltransferase

## Genes in the diagram
GPAM

## Metabolites
CDP-DG(18:0/24:0); Coenzyme A; Cytidine monophosphate; Cytidine triphosphate; Dihydroxyacetone phosphate; Glycerol 3-phosphate; Hydrogen Ion; Lauroyl-CoA; LysoPA(8:0/0:0); NAD; NADH; Octanoyl-CoA; PA(8:0/12:0); PG(16:0/16:0); Phosphate; Pyrophosphate; Water

## Reactions among these elements
1. Dihydroxyacetone phosphate + NADH => Glycerol 3-phosphate + NAD; catalyst: Glycerol-3-phosphate dehydrogenase [NAD(+)], cytoplasmic (GPD1)
2. Octanoyl-CoA + Glycerol 3-phosphate => Coenzyme A + LysoPA(8:0/0:0); catalyst: Glycerol-3-phosphate acyltransferase (GPAM)
3. LysoPA(8:0/0:0) + Lauroyl-CoA => Coenzyme A + PA(8:0/12:0); catalyst: 1-Acyl-sn-glycerol-3-phosphate acyltransferase epsilon

## References
PMID 16678169, PMID 21173190, PMID 22409430, PMID 18238778, PMID 16460752, PMID 24549054, PMID 7772607, PMID 14702039, PMID 17974005